One subsystem of 2576376.3 (emmamglass/Bacterial_Pathogens_GENRE_Database), a genome-scale metabolic model of Streptococcus sp. 1643: 12 reactions and 12 genes.
The model file names no subsystems; reactions are grouped by the subsystem or pathway that their identifiers have in BiGG, VMH, KEGG or MetaCyc, so a group may be only a fragment of its pathway.
The model names genes by KEGG entries, such as sdz:Asd1617_00381. These are probably homologs, not this organism's own genes.

reaction | equation | compartment | EC | gene rule | PMID
(R)-Pantoate:NADP+ 2-oxidoreductase | Pantoate + NADP ⇌ 2-Dehydropantoate + NADPH + H+ | cytosol | 1.1.1.169 | sdz:Asd1617_00381 | -
Acetolactate Synthase | 2 Pyruvate + H+ → ALCTT + CO2 | cytosol | 2.2.1.6 | sor:SOR_1679 or sor:SOR_1680 | -
2,3-Dihydroxy-3-Methylbutanoate:Nadp+ Oxidoreductase (Isomerizing) | NADPH + H+ + ALCTT ⇌ 2,3-Dihydroxy-isovalerate + NADP | cytosol | 1.1.1.86 | smb:smi_1823 | -
2,3-Dihydroxy-3-methylbutanoate hydro-lyase | 2,3-Dihydroxy-isovalerate → H2O + 3-Methyl-2-oxobutanoate | cytosol | 4.2.1.9 | stv:V470_00535 | -
CoA:apo-[acyl-carrier-protein] pantetheinephosphotransferase | apo-ACP + CoA ⇌ ACP + Adenosine 3-5-bisphosphate | cytosol | 2.7.8.-, 2.7.8.7 | sor:SOR_0543 or acad:UA74_21000 | -
ATP:pantothenate 4'-phosphotransferase | Pantetheine + ATP ⇌ Phosphopantetheine + ADP + H+ | cytosol | 2.7.1.33, 2.7.1.34 | sor:SOR_0808 | -
Pantetheine-Phosphate Adenylyltransferase | Phosphopantetheine + ATP → Dephospho-CoA + PPi | cytosol | 2.7.7.3 | sor:SOR_0262 | -
Dephospho-Coa Kinase | ATP + Dephospho-CoA → ADP + CoA + H+ | cytosol | 2.7.1.24 | stv:V470_05510 | -
ATP:pantothenate 4'-phosphotransferase | PAN + ATP ⇌ ADP + H+ + 4-phosphopantothenate | cytosol | 2.7.1.33 | sor:SOR_0808 | -
(R)-4'-Phosphopantothenate:L-Cysteine Ligase | 4-phosphopantothenate + CTP + L-Cysteine → (R)-4'-Phosphopantothenoyl-L-cysteine + PPi + CMP + 2 H+ | cytosol | 6.3.2.5 | sor:SOR_0929 | -
N-[(R)-4'-Phosphopantothenoyl]-L-cysteine carboxy-lyase | (R)-4'-Phosphopantothenoyl-L-cysteine + H+ → CO2 + Phosphopantetheine | cytosol | 4.1.1.36 | sor:SOR_0928 | -
ATP:pantothenate 4'-phosphotransferase | N-Pantothenoylcysteine + ATP ⇌ ADP + H+ + (R)-4'-Phosphopantothenoyl-L-cysteine | cytosol | 2.7.1.33 | sor:SOR_0808 | -

Genes: sdz:Asd1617_00381, sor:SOR_1679, sor:SOR_1680, sor:SOR_0543, acad:UA74_21000, sor:SOR_0262, sor:SOR_0929, stv:V470_05510, sor:SOR_0928, smb:smi_1823, sor:SOR_0808, stv:V470_00535

Subsystem: Pantothenate and CoA biosynthesis